Acylglycerides metabolism in an organism or community that the file does not name
Subsystem of workspaceFinalTests12thSep (franciscozorrilla/Chalmers-iGEM2018), a genome-scale metabolic model of an organism or community that the file does not name. It holds 20 reactions.

1. HMR_0001, EC 3.1.1.34, 3.1.1.23
   chylomicron -> chylomicron remnant + 77243 TAG-chylomicron pool  (system)

2. Lipoprotein Lipase, EC 3.1.1.34
   H2O + TAG-chylomicron pool -> 1,2-diacylglycerol-chylomicron pool + fatty acid-chylomicron pool  (system)

3. Triacylglycerol Lipase, EC 3.1.1.3
   1,2-diacylglycerol-chylomicron pool + H2O -> 1-acylglycerol-chylomicron pool + fatty acid-chylomicron pool  (system)

4. HMR_0005, EC 3.1.1.23
   1-acylglycerol-chylomicron pool + H2O -> fatty acid-LD-TG1 pool + glycerol  (system)

5. HMR_0668, EC 3.1.1.3
   1,2-diacylglycerol-LD-PI pool + H2O -> 1-acylglycerol-LD-PI pool + fatty acid-LD-PI pool  (system)

6. HMR_0683, EC 3.1.1.23
   1-acylglycerol-LD-PI pool + H2O -> fatty acid-LD-PI pool + glycerol  (system)

7. HMR_0669, EC 3.1.1.3
   1,2-diacylglycerol-LD-PC pool + H2O -> 1-acylglycerol-LD-PC pool + fatty acid-LD-PC pool  (system)

8. HMR_0680, EC 3.1.1.23
   1-acylglycerol-LD-PC pool + H2O -> fatty acid-LD-PC pool + glycerol  (system)

9. HMR_0670, EC 3.1.1.3
   1,2-diacylglycerol-LD-PE pool + H2O -> 1-acylglycerol-LD-PE pool + fatty acid-LD-PE pool  (system)

10. HMR_0681, EC 3.1.1.23
   1-acylglycerol-LD-PE pool + H2O -> fatty acid-LD-PE pool + glycerol  (system)

11. HMR_0671, EC 3.1.1.3
   1,2-diacylglycerol-LD-PS pool + H2O -> 1-acylglycerol-LD-PS pool + fatty acid-LD-PS pool  (system)

12. HMR_0682, EC 3.1.1.23
   1-acylglycerol-LD-PS pool + H2O -> fatty acid-LD-PS pool + glycerol  (system)

13. Triacylglycerol Lipase, EC 3.1.1.3
   1,2-diacylglycerol-LD-SM pool + H2O -> 1-acylglycerol-LD-SM pool + fatty acid-LD-SM pool  (system)

14. HMR_0684, EC 3.1.1.23
   1-acylglycerol-LD-SM pool + H2O -> fatty acid-LD-SM pool + glycerol  (system)

15. HMR_7588, EC 2.3.1.42
   acyl-CoA-LD-TG2 pool + DHAP -> acylglycerone-phosphate + CoA  (system)

16. HMR_0604, EC 2.7.1.107
   1,2-diacylglycerol-LD-TAG pool + ATP -> ADP + phosphatidate-LD-TAG pool  (system)

17. HMR_0605, EC 2.3.1.20, 2.3.1.22
   1,2-diacylglycerol-LD-TAG pool + acyl-CoA-LD-TG3 pool -> CoA + TAG-LD pool  (system)

18. HMR_0665, EC 3.1.1.3
   H2O + TAG-LD pool -> 1,2-diacylglycerol-LD-TAG pool + fatty acid-LD-TG3 pool  (system)

19. HMR_0667, EC 3.1.1.3
   1,2-diacylglycerol-LD-TAG pool + H2O -> 1-acylglycerol-LD-TG1 pool + fatty acid-LD-TG2 pool  (system)

20. HMR_0679, EC 3.1.1.23
   1-acylglycerol-LD-TG1 pool + H2O -> fatty acid-LD-TG1 pool + glycerol  (system)